Sulfur metabolism in Buchnera aphidicola (Cinara tujafilina)
Subsystem of Path2Models BMID000000140696, a genome-scale metabolic model of Buchnera aphidicola (Cinara tujafilina). It holds 6 reactions and 8 genes.
The model assigns no subsystems; reactions are grouped by the KEGG pathway of their KEGG reaction, so a group may be only a fragment of its pathway. Arrows are two-way because the pipeline did not curate directions.

- acetate + L-cysteine zwitterion ⇌ O-acetyl-L-serine zwitterion + hydrogen sulfide in the intracellular. O3-acetyl-L-serine:hydrogen-sulfide 2-amino-2-carboxyethyltransferase (EC 2.5.1.47, 2.5.1.49, 2.5.1.65, 4.2.99.8), encoded by MetaCyc_BU066_MONOMER. KEGG R00897.
- CoA + O-acetyl-L-serine zwitterion ⇌ acetyl-CoA(4-) + L-serine in the intracellular. acetyl-CoA:L-serine O-acetyltransferase (EC 2.3.1.30), encoded by MetaCyc_BU054_MONOMER. KEGG R00586.
- 3 H2O + 3 NADP(+) + hydrogen sulfide ⇌ 3 H(+) + 3 NADPH + HSO(3)(-) in the intracellular. hydrogen-sulfide:NADP+ oxidoreductase (EC 1.8.1.2, 1.8.2.2), encoded by MetaCyc_BU427_MONOMER or MetaCyc_BU428_MONOMER. KEGG R00858.
- H(+) + thioredoxin disulfide + adenosine 3',5'-bisphosphate + HSO(3)(-) ⇌ thioredoxin + 3'-phosphoadenosine-5'-phosphosulfate in the intracellular. adenosine 3',5'-bisphosphate,sulfite:oxidized-thioredoxin oxidoreductase (3'-phosphoadenosine-5'-phosphosulfate -forming) (EC 1.8.4.8), encoded by MetaCyc_BU426_MONOMER. KEGG R02021.
- H(+) + 3'-phosphoadenosine-5'-phosphosulfate + ADP ⇌ adenosine 5'-phosphosulfate + ATP in the intracellular. ATP:adenylylsulfate 3'-phosphotransferase (EC 2.7.1.25), encoded by MetaCyc_BU422_MONOMER. KEGG R00509.
- H(+) + ATP + sulfate ⇌ diphosphate(3-) + adenosine 5'-phosphosulfate in the intracellular. ATP:sulfate adenylyltransferase (EC 2.7.7.4), encoded by MetaCyc_BU423_MONOMER or MetaCyc_BU424_MONOMER. KEGG R00529.

Genes: MetaCyc_BU426_MONOMER, MetaCyc_BU427_MONOMER, MetaCyc_BU428_MONOMER, MetaCyc_BU054_MONOMER, MetaCyc_BU066_MONOMER, MetaCyc_BU422_MONOMER, MetaCyc_BU423_MONOMER, MetaCyc_BU424_MONOMER